SRR9219900.asm1 (Gibbons-Lab/2021_microbiome_course_data): Glyoxylate and dicarboxylate metabolism
Organism: an organism or community that the file does not name
5 reactions and 12 genes.
The model file names no subsystems; reactions are grouped by the subsystem or pathway that their identifiers have in BiGG, VMH, KEGG or MetaCyc, so a group may be only a fragment of its pathway.

1. 2-dehydro-3-deoxy-phosphogluconate aldolase, EC 4.1.3.16, 4.1.3.42
   4 Hydroxy 2 oxoglutarate <=> Glyoxylate + Pyruvate  (cytosol)
   Genes: k141_168_99 or k141_71_112

2. Glyoxylate oxidase
   Glyoxylate + H2O + NAD+ => 2 H+ + NADH + Oxalate  (cytosol)
   Genes: k141_170_13

3. Glycolate oxidase, EC 1.1.3.15
   Glycolate + O2 => Glyoxylate + Hydrogen peroxide  (cytosol)
   Genes: k141_48_92 or (k141_48_93 and k141_48_94) or (k141_48_92 and k141_48_93 and k141_48_94)

4. (3R)-3-Hydroxybutanoyl-CoA hydro-lyase, EC 4.2.1.55
   (R)-3-Hydroxybutyryl-CoA <=> Crotonoyl-CoA + H2O  (cytosol)
   Genes: k141_170_11 or k141_170_5 or k141_27_59 or k141_27_60

5. Tartronate semialdehyde reductase (NADP)
   2-Hydroxy-3-oxopropanoate + H+ + NADPH => (R)-Glycerate + NADP+  (cytosol)
   Genes: k141_163_23 or k141_186_95

Genes: k141_168_99, k141_71_112, k141_170_13, k141_48_92, k141_48_93, k141_48_94, k141_170_11, k141_170_5, k141_27_59, k141_27_60, k141_163_23, k141_186_95